NP_bin_25_pep (JianfengLiu1/Biohydrogen_GEMs_iMeta): Xylan Metabolism
Organism: an organism or community that the file does not name
5 reactions and 4 genes.
The model file names no subsystems; reactions are grouped by the subsystem or pathway that their identifiers have in BiGG, VMH, KEGG or MetaCyc, so a group may be only a fragment of its pathway.

reaction | equation | compartment | EC | gene rule | PMID
Alpha-glucuronidase, de-branching xylan | H2O + Xylan (4 backbone units, 1 glcur side chain) ⇌ D-Glucuronate + Xylotetraose | cytosol | - | NP_bin_25_GM001867 | -
Exo-xylosidase | 3 H2O + Xylotetraose ⇌ 4 D-Xylose | cytosol | - | NP_bin_25_GM000651 or NP_bin_25_GM001531 | -
Exo-xylosidase | 2 H2O + Xylotriose ⇌ 3 D-Xylose | cytosol | - | NP_bin_25_GM000651 or NP_bin_25_GM001531 | -
Exo-xylosidase | H2O + Xylobiose ⇌ 2 D-Xylose | cytosol | - | NP_bin_25_GM000651 or NP_bin_25_GM001531 | -
Xylanase (endo-acting) (extracellular) | H2O + Xylan (8 backbone units, 2 glcur side chain) → 2 Xylan (4 backbone units, 1 glcur side chain) | extracellular space | - | NP_bin_25_GM001872 | -